One subsystem of Path2Models BMID000000140770, a genome-scale metabolic model of Bartonella grahamii (strain as4aup): 3 reactions and 2 genes.
The model assigns no subsystems; reactions are grouped by the KEGG pathway of their KEGG reaction, so a group may be only a fragment of its pathway. Arrows are two-way because the pipeline did not curate directions.

1. Geranylgeranyl-diphosphate:geranylgeranyl-diphosphate geranylgeranyltransferase, EC 2.5.1.32, 2.5.1.99
   2 Geranylgeranyl diphosphate <=> diphosphate(3-) + (1R,2R,3R)-prephytoene diphosphate  (intracellular)
   Genes: Bgr_06480

2. prephytoene diphosphate:geranylgeranyl-diphosphate geranylgeranyltransferase, EC 2.5.1.32
   diphosphate(3-) + 15-cis-phytoene <=> (1R,2R,3R)-prephytoene diphosphate  (intracellular)
   Genes: Bgr_06480

3. prephytoene diphosphate:geranylgeranyl-diphosphate geranylgeranyltransferase, EC 2.5.1.32, 2.5.1.99
   diphosphate(3-) + all-trans-phytoene <=> (1R,2R,3R)-prephytoene diphosphate  (intracellular)
   Genes: Bgr_06480 or MetaCyc_GJI6_646_MONOMER

Subsystem: Carotenoid biosynthesis